One subsystem of GCA_000024265.1 (dienerlab/2026_strain_course), a genome-scale metabolic model of an organism or community that the file does not name: 5 reactions and 1 gene.

1. GTP 7,8-8,9-dihydrolase, EC 3.5.4.16
   H2O + GTP → 2 H+ + Formate + 7,8-Dihydroneopterin 3'-triphosphate  (cytosol)
   Genes: CP001726_1_123
   KEGG R00424; MetaNetX MNXR100453

2. formamidopyrimidine nucleoside triphosphate amidohydrolase, EC 3.5.4.16
   H2O + Formamidopyrimidine nucleoside triphosphate ⇌ H+ + Formate + 2,5-Diaminopyrimidine nucleoside triphosphate  (cytosol)
   Genes: CP001726_1_123
   MetaNetX MNXR105382

3. 2,5-Diaminopyrimidine nucleoside triphosphate mutase, EC 3.5.4.16
   2,5-Diaminopyrimidine nucleoside triphosphate ⇌ 2,5-Diamino-6-(5'-triphosphoryl-3',4'-trihydroxy-2'-oxopentyl)- amino-4-oxopyrimidine  (cytosol)
   Genes: CP001726_1_123
   KEGG R05048; MetaNetX MNXR105383

4. 2-Amino-4-hydroxy-6-(erythro-1,2,3-trihydroxypropyl) dihydropteridine triphosphate hydrolase, EC 3.5.4.16
   2,5-Diamino-6-(5'-triphosphoryl-3',4'-trihydroxy-2'-oxopentyl)- amino-4-oxopyrimidine → H2O + 7,8-Dihydroneopterin 3'-triphosphate  (cytosol)
   Genes: CP001726_1_123
   KEGG R04639; MetaNetX MNXR105370

5. GTP 8,9-hydrolase, EC 3.5.4.16
   H2O + GTP → H+ + Formamidopyrimidine nucleoside triphosphate  (cytosol)
   Genes: CP001726_1_123
   MetaNetX MNXR105308

Subsystem: tetrahydromonapterin biosynthesis